Glyoxylate and dicarboxylate metabolism in Bacillus cereus VD169
Subsystem of AGORA2 Bacillus cereus VD169, a genome-scale metabolic model of Bacillus cereus VD169, version 2.01. It holds 13 reactions and 26 genes.

reaction | equation | compartment | EC | gene rule | PMID
2-Hydroxy-3-oxoadipate glyoxylate-lyase (carboxylating) | 2-Hydroxy-3-oxoadipate + CO2 ⇌ 2-Oxoglutarate + glyoxylate + H+ | cytosol | - | IKA_RS23295 or WP_001059195.1 | -
glu-L[c]:ferredoxin oxidoreductase (transaminating) | Oxidized ferredoxin + 2 L-glutamate ⇌ 2-Oxoglutarate + Reduced ferredoxin + L-glutamine | cytosol | 1.4.7.1 | 1053241.3.3355_5.peg | -
Glyoxylate Oxidase | glyoxylate + H2O + NAD+ → 2 H+ + NADH + oxalate(2-) | cytosol | - | IKA_RS16505 or IKA_RS05895 or WP_000028376.1 or WP_000716483.1 | -
Glyoxylate:NADP+ oxidoreductase (CoA-oxalylating) | CoA + glyoxylate + NADP+ ⇌ NADPH + oxalyl-CoA | cytosol | - | WP_000840667.1 or WP_001081123.1 | -
Glyoxylate synthase, reversible | CoA + H+ + L-malate ⇌ Acetyl-CoA + glyoxylate + H2O | cytosol | 2.3.3.9 | 1053241.3.966_44.peg | -
Glycolate dehydrogenase (NAD) | glyoxylate + H+ + NADH → glycolate + NAD+ | cytosol | 1.1.1.26 | ((IKA_RS06565 or IKA_RS23550) and (IKA_RS23550 or IKA_RS06565)) or (IKA_RS06565 or IKA_RS23550) or WP_001062858.1 | -
Glycolate oxidase | glycolate + O2 → glyoxylate + Hydrogen peroxide | cytosol | 1.1.3.15 | WP_000209619.1 or (IKA_RS05950 and unknown gene) | -
Glycolate Dehydrogenase (NADP) | glyoxylate + H+ + NADPH → glycolate + NADP+ | cytosol | 1.1.1.79 | (IKA_RS23550 or IKA_RS06565) and (IKA_RS06565 or IKA_RS23550) | -
(R)-3-Hydroxybutanoyl-CoA:NADP+ oxidoreductase | (R)-3-hydroxybutanoyl-CoA(4-) + NADP+ ⇌ Acetoacetyl-CoA + H+ + NADPH | cytosol | - | (WP_000250414.1 or IKA_RS06050) or (WP_000250414.1 or IKA_RS06050) | -
Formate Dehydrogenase | Formate + NAD+ → CO2 + NADH | cytosol | 1.2.1.2 | (IKA_RS02495 or IKA_RS16600) or (IKA_RS02490 or IKA_RS16585) | -
Phosphoglycolate Phosphatase | 2-phosphonatoglycolate(3-) + H2O → glycolate + phosphate | cytosol | 3.1.3.18 | IKA_RS13800 or IKA_RS09980 or WP_001024236.1 or WP_000278485.1 | -
tartronate semialdehyde reductase irreversible | 2-Hydroxy-3-oxopropanoate + H+ + NADH → D-glycerate + NAD+ | cytosol | - | IKA_RS18940 or IKA_RS18940 | -
tartronate semialdehyde reductase, NADP | 2-Hydroxy-3-oxopropanoate + H+ + NADPH ⇌ D-glycerate + NADP+ | cytosol | 1.1.1.60 | IKA_RS18940 or IKA_RS18940 | -